One subsystem of Achromobacter xylosoxidans GCA_001299235.1 (cristalzucsd/Achromobacter_xylosoxidans), a genome-scale metabolic model of Achromobacter xylosoxidans: 159 reactions and 31 genes (part 2 of 2).
The model file names no subsystems; reactions are grouped by the subsystem or pathway that their identifiers have in BiGG, VMH, KEGG or MetaCyc, so a group may be only a fragment of its pathway.

- H2O + Glycerophosphoglycerol -> H+ + Glycerol + Glycerol 3-phosphate in the periplasm. Glycerophosphodiester phosphodiesterase (Glycerophosphoglycerol) (EC 3.1.4.46), encoded by G_CUI69925__46__1 [CUI69925.1].
- H2O + Phosphatidylglycerophosphate (dihexadecanoyl, n-C16:0) -> Phosphatidylglycerol (dihexadecanoyl, n-C16:0) + Phosphate in the periplasm. Phosphatidylglycerol phosphate phosphatase (periplasm, n-C16:0) (EC 3.1.3.27), encoded by G_CUI85024__46__1 [CUI85024.1].
- H2O + Phosphatidylglycerophosphate (dioctadecanoyl, n-C18:0) -> Phosphatidylglycerol (dioctadecanoyl, n-C18:0) + Phosphate in the periplasm. Phosphatidylglycerol phosphate phosphatase (periplasm, n-C18:0) (EC 3.1.3.27), encoded by G_CUI85024__46__1 [CUI85024.1].
- 2-tetradec-7-enoyl-sn-glycerol 3-phosphate + H2O -> 2 H+ + Glycerol 3-phosphate + Tetradecenoate (n-C14:1) in the cytoplasm. Lysophospholipase L2 (2-acylglycerophosphotidate, n-C14:1) (EC 3.1.1.5), encoded by G_CUJ62869__46__1 [CUJ62869.1].
- ATP + Tetradecenoate (n-C14:1) + 2-Acyl-sn-glycero-3-phosphoethanolamine (n-C14:1) -> Phosphatidylethanolamine (ditetradec-7-enoyl, n-C14:1) + Diphosphate + AMP in the cytoplasm. 2-acyl-glycerophospho-ethanolamine acyltransferase (n-C14:1), encoded by G_CUJ76113__46__1 [CUJ76113.1].
- ATP + 2-Acyl-sn-glycero-3-phosphoglycerol (n-C14:1) + Tetradecenoate (n-C14:1) -> Diphosphate + Phosphatidylglycerol (ditetradec-7-enoyl, n-C14:1) + AMP in the cytoplasm. 2-acyl-glycerophospho-glycerol acyltransferase (n-C14:1), encoded by G_CUJ32434__46__1 [CUJ32434.1] or G_CUJ70083__46__1 [CUJ70083.1] or G_CUI53033__46__1 [CUI53033.1] or G_CUI96769__46__1 [CUI96769.1] or G_CUJ76113__46__1 [CUJ76113.1].
- Glycerophosphoserine + H2O -> H+ + Glycerol 3-phosphate + L-Serine in the cytoplasm. Glycerophosphodiester phosphodiesterase (Glycerophosphoserine) (EC 3.1.4.46), encoded by G_CUI69925__46__1 [CUI69925.1].
- ATP + 1,2-Diacyl-sn-glycerol (didodecanoyl, n-C12:0) -> H+ + ADP + 1,2-didodecanoyl-sn-glycerol 3-phosphate in the cytoplasm. Diacylglycerol kinase (n-C12:0), encoded by G_CUJ75190__46__1 [CUJ75190.1].
- H+ + Phosphatidylserine (ditetradecanoyl, n-C14:0) -> Phosphatidylethanolamine (ditetradecanoyl, n-C14:0) + CO2 in the cytoplasm. Phosphatidylserine decarboxylase (n-C14:0), encoded by G_CUI66789__46__1 [CUI66789.1].
- H2O + 1-tetradec-7-enoyl-sn-glycerol 3-phosphate -> H+ + Tetradecenoate (n-C14:1) + Glycerol 3-phosphate in the periplasm. Lysophospholipase L1 (2-acylglycerophosphotidate, n-C14:1) (periplasm) (EC 3.1.1.5), encoded by G_CUJ62869__46__1 [CUJ62869.1].
- 1-octadecanoyl-sn-glycerol 3-phosphate + H2O -> H+ + Octadecanoate (n-C18:0) + Glycerol 3-phosphate in the periplasm. Lysophospholipase L1 (2-acylglycerophosphotidate, n-C18:0) (periplasm) (EC 3.1.1.5), encoded by G_CUJ62869__46__1 [CUJ62869.1].
- H2O + Phosphatidylglycerophosphate (didodecanoyl, n-C12:0) -> Phosphatidylglycerol (didodecanoyl, n-C12:0) + Phosphate in the periplasm. Phosphatidylglycerol phosphate phosphatase (periplasm, n-C14:0) (EC 3.1.3.27), encoded by G_CUI85024__46__1 [CUI85024.1].
- H2O + Phosphatidylglycerophosphate (dioctadec-11-enoyl, n-C18:1) -> Phosphatidylglycerol (dioctadec-11-enoyl, n-C18:1) + Phosphate in the periplasm. Phosphatidylglycerol phosphate phosphatase (periplasm, n-C18:1) (EC 3.1.3.27), encoded by G_CUI85024__46__1 [CUI85024.1].
- 2-Acyl-sn-glycero-3-phosphoethanolamine (n-C16:0) + H2O -> H+ + Sn-Glycero-3-phosphoethanolamine + Hexadecanoate (n-C16:0) in the cytoplasm. Lysophospholipase L2 (2-acylglycerophosphoethanolamine, n-C16:0) (EC 3.1.1.5), encoded by G_CUJ62869__46__1 [CUJ62869.1].
- ATP + 2-Acyl-sn-glycero-3-phosphoethanolamine (n-C16:0) + Hexadecanoate (n-C16:0) -> Diphosphate + Phosphatidylethanolamine (dihexadecanoyl, n-C16:0) + AMP in the cytoplasm. 2-acyl-glycerophospho-ethanolamine acyltransferase (n-C16:0) (EC 2.3.1.40), encoded by G_CUJ32434__46__1 [CUJ32434.1] or G_CUJ70083__46__1 [CUJ70083.1] or G_CUI53033__46__1 [CUI53033.1] or G_CUI96769__46__1 [CUI96769.1] or G_CUJ76113__46__1 [CUJ76113.1].
- ATP + 2-Acyl-sn-glycero-3-phosphoglycerol (n-C16:0) + Hexadecanoate (n-C16:0) -> Diphosphate + Phosphatidylglycerol (dihexadecanoyl, n-C16:0) + AMP in the cytoplasm. 2-acyl-glycerophospho-glycerol acyltransferase (n-C16:0), encoded by G_CUJ76113__46__1 [CUJ76113.1].
- ATP + 1,2-Diacyl-sn-glycerol (ditetradecanoyl, n-C14:0) -> H+ + ADP + 1,2-ditetradecanoyl-sn-glycerol 3-phosphate in the cytoplasm. Diacylglycerol kinase (n-C14:0), encoded by G_CUI85119__46__1 [CUI85119.1].
- ATP + 1,2-Diacyl-sn-glycerol (dihexadecanoyl, n-C16:0) -> 1,2-dihexadecanoyl-sn-glycerol 3-phosphate + H+ + ADP in the cytoplasm. Diacylglycerol kinase (n-C16:0) (EC 2.7.1.107), encoded by G_CUI85119__46__1 [CUI85119.1].
- ATP + 1,2-Diacyl-sn-glycerol (ditetradec-7-enoyl, n-C14:1) -> H+ + 1,2-ditetradec-7-enoyl-sn-glycerol 3-phosphate + ADP in the cytoplasm. Diacylglycerol kinase (n-C14:1), encoded by G_CUI85119__46__1 [CUI85119.1].
- ATP + 1,2-Diacyl-sn-glycerol (dihexadec-9-enoyl, n-C16:1) -> H+ + ADP + 1,2-dihexadec-9-enoyl-sn-glycerol 3-phosphate in the cytoplasm. Diacylglycerol kinase (n-C16:1), encoded by G_CUI85119__46__1 [CUI85119.1].
- H2O + Phosphatidylglycerophosphate (dihexadec-9-enoyl, n-C16:1) -> Phosphatidylglycerol (dihexadec-9-enoyl, n-C16:1) + Phosphate in the periplasm. Phosphatidylglycerol phosphate phosphatase (periplasm, n-C16:1) (EC 3.1.3.27), encoded by G_CUI85024__46__1 [CUI85024.1].
- ATP + 1,2-Diacyl-sn-glycerol (dioctadecanoyl, n-C18:0) -> H+ + ADP + 1,2-dioctadecanoyl-sn-glycerol 3-phosphate in the cytoplasm. Diacylglycerol kinase (n-C18:0), encoded by G_CUI85119__46__1 [CUI85119.1].
- ATP + 1,2-Diacyl-sn-glycerol (dioctadec-11-enoyl, n-C18:1) -> H+ + 1,2-dioctadec-11-enoyl-sn-glycerol 3-phosphate + ADP in the cytoplasm. Diacylglycerol kinase (n-C18:1), encoded by G_CUI85119__46__1 [CUI85119.1].
- 1-dodecanoyl-sn-glycerol 3-phosphate + H2O -> H+ + Dodecanoate (n-C12:0) + Glycerol 3-phosphate in the periplasm. Lysophospholipase L1 (2-acylglycerophosphotidate, n-C12:0) (periplasm) (EC 3.1.1.5), encoded by G_CUJ62869__46__1 [CUJ62869.1].
- H2O + 1-tetradecanoyl-sn-glycerol 3-phosphate -> H+ + Tetradecanoate (n-C14:0) + Glycerol 3-phosphate in the periplasm. Lysophospholipase L1 (2-acylglycerophosphotidate, n-C14:0) (periplasm) (EC 3.1.1.5), encoded by G_CUJ62869__46__1 [CUJ62869.1].
- 2-dodecanoyl-sn-glycerol 3-phosphate + H2O -> 2 H+ + Glycerol 3-phosphate + Dodecanoate (n-C12:0) in the cytoplasm. Lysophospholipase L2 (2-acylglycerophosphotidate, n-C12:0) (EC 3.1.1.5), encoded by G_CUJ62869__46__1 [CUJ62869.1].
- 2-Acyl-sn-glycero-3-phosphoethanolamine (n-C12:0) + ATP + Dodecanoate (n-C12:0) -> Phosphatidylethanolamine (didodecanoyl, n-C12:0) + Diphosphate + AMP in the cytoplasm. 2-acyl-glycerophospho-ethanolamine acyltransferase (n-C12:0), encoded by G_CUJ32434__46__1 [CUJ32434.1] or G_CUJ70083__46__1 [CUJ70083.1] or G_CUI53033__46__1 [CUI53033.1] or G_CUI96769__46__1 [CUI96769.1] or G_CUJ76113__46__1 [CUJ76113.1].
- 2-Acyl-sn-glycero-3-phosphoglycerol (n-C12:0) + ATP + Dodecanoate (n-C12:0) -> Phosphatidylglycerol (didodecanoyl, n-C12:0) + Diphosphate + AMP in the cytoplasm. 2-acyl-glycerophospho-glycerol acyltransferase (n-C12:0), encoded by G_CUJ32434__46__1 [CUJ32434.1] or G_CUJ70083__46__1 [CUJ70083.1] or G_CUI53033__46__1 [CUI53033.1] or G_CUI96769__46__1 [CUI96769.1] or G_CUJ76113__46__1 [CUJ76113.1].
- H2O + 1-hexadec-9-enoyl-sn-glycerol 3-phosphate -> H+ + Glycerol 3-phosphate + Hexadecenoate (n-C16:1) in the periplasm. Lysophospholipase L1 (2-acylglycerophosphotidate, n-C16:1) (periplasm), encoded by G_CUJ62869__46__1 [CUJ62869.1].
- H2O + 1-hexadecanoyl-sn-glycerol 3-phosphate -> Hexadecanoate (n-C16:0) + H+ + Glycerol 3-phosphate in the periplasm. Lysophospholipase L1 (2-acylglycerophosphotidate, n-C16:0) (periplasm) (EC 3.1.1.5), encoded by G_CUJ62869__46__1 [CUJ62869.1].
- 2-tetradecanoyl-sn-glycerol 3-phosphate + H2O -> 2 H+ + Glycerol 3-phosphate + Tetradecanoate (n-C14:0) in the cytoplasm. Lysophospholipase L2 (2-acylglycerophosphotidate, n-C14:0) (EC 3.1.1.5), encoded by G_CUJ62869__46__1 [CUJ62869.1].
- 2-Acyl-sn-glycero-3-phosphoethanolamine (n-C14:0) + ATP + Tetradecanoate (n-C14:0) -> Diphosphate + Phosphatidylethanolamine (ditetradecanoyl, n-C14:0) + AMP in the cytoplasm. 2-acyl-glycerophospho-ethanolamine acyltransferase (n-C14:0), encoded by G_CUJ32434__46__1 [CUJ32434.1] or G_CUJ70083__46__1 [CUJ70083.1] or G_CUI53033__46__1 [CUI53033.1] or G_CUI96769__46__1 [CUI96769.1] or G_CUJ76113__46__1 [CUJ76113.1].
- ATP + Tetradecanoate (n-C14:0) + 2-Acyl-sn-glycero-3-phosphoglycerol (n-C14:0) -> Diphosphate + AMP + Phosphatidylglycerol (ditetradecanoyl, n-C14:0) in the cytoplasm. 2-acyl-glycerophospho-glycerol acyltransferase (n-C14:0), encoded by G_CUJ32434__46__1 [CUJ32434.1] or G_CUJ70083__46__1 [CUJ70083.1] or G_CUI53033__46__1 [CUI53033.1] or G_CUI96769__46__1 [CUI96769.1] or G_CUJ76113__46__1 [CUJ76113.1].
- 2-hexadecanoyl-sn-glycerol 3-phosphate + H2O -> 2 H+ + Glycerol 3-phosphate + Hexadecanoate (n-C16:0) in the cytoplasm. Lysophospholipase L2 (2-acylglycerophosphotidate, n-C16:0) (EC 3.1.1.5), encoded by G_CUJ62869__46__1 [CUJ62869.1].
- H2O + 2-hexadec-9-enoyl-sn-glycerol 3-phosphate -> 2 H+ + Hexadecenoate (n-C16:1) + Glycerol 3-phosphate in the cytoplasm. Lysophospholipase L2 (2-acylglycerophosphotidate, n-C16:1), encoded by G_CUJ62869__46__1 [CUJ62869.1].
- Hexadecenoate (n-C16:1) + ATP + 2-Acyl-sn-glycero-3-phosphoethanolamine (n-C16:1) -> Diphosphate + Phosphatidylethanolamine (dihexadec-9enoyl, n-C16:1) + AMP in the cytoplasm. 2-acyl-glycerophospho-ethanolamine acyltransferase (n-C16:1), encoded by G_CUJ76113__46__1 [CUJ76113.1].
- Hexadecenoate (n-C16:1) + ATP + 2-Acyl-sn-glycero-3-phosphoglycerol (n-C16:1) -> Phosphatidylglycerol (dihexadec-9-enoyl, n-C16:1) + Diphosphate + AMP in the cytoplasm. 2-acyl-glycerophospho-glycerol acyltransferase (n-C16:1), encoded by G_CUJ32434__46__1 [CUJ32434.1] or G_CUJ70083__46__1 [CUJ70083.1] or G_CUI53033__46__1 [CUI53033.1] or G_CUI96769__46__1 [CUI96769.1] or G_CUJ76113__46__1 [CUJ76113.1].
- 2-octadecanoyl-sn-glycerol 3-phosphate + H2O -> 2 H+ + Glycerol 3-phosphate + Octadecanoate (n-C18:0) in the cytoplasm. Lysophospholipase L2 (2-acylglycerophosphotidate, n-C18:0) (EC 3.1.1.5), encoded by G_CUJ62869__46__1 [CUJ62869.1].
- H+ + Phosphate + Myristoyl-ACP (n-C14:0ACP) -> Tetradecanoyl-phosphate (n-C14:0) + Acyl carrier protein in the cytoplasm. Acyl-(acyl carrier protein):phosphate acyltransferase (C14:0), encoded by G_CUJ72804__46__1 [CUJ72804.1] and G_CUJ72871__46__1 [CUJ72871.1].
- Tetradecanoyl-phosphate (n-C14:0) + H2O -> 2 H+ + Phosphate + Tetradecanoate (n-C14:0) in the cytoplasm. Acylphosphatase (C14:0), encoded by G_CUJ11582__46__1 [CUJ11582.1].
- H+ + Cis-tetradec-7-enoyl-[acyl-carrier protein] (n-C14:1) + Phosphate -> Tetradecanoyl-phosphate (n-C14:1) + Acyl carrier protein in the cytoplasm. Acyl-(acyl carrier protein):phosphate acyltransferase (C14:1), encoded by G_CUJ72804__46__1 [CUJ72804.1] and G_CUJ72871__46__1 [CUJ72871.1].
- Tetradecanoyl-phosphate (n-C14:1) + H2O -> 2 H+ + Phosphate + Tetradecenoate (n-C14:1) in the cytoplasm. Acylphosphatase (C14:1), encoded by G_CUJ11582__46__1 [CUJ11582.1].
- H+ + Cis-hexadec-9-enoyl-[acyl-carrier protein] (n-C16:1) + Phosphate -> Hexadecanoyl-phosphate (n-C16:1) + Acyl carrier protein in the cytoplasm. Acyl-(acyl carrier protein):phosphate acyltransferase (C16:1), encoded by G_CUJ72871__46__1 [CUJ72871.1].
- Hexadecanoyl-phosphate (n-C16:1) + H2O -> 2 H+ + Hexadecenoate (n-C16:1) + Phosphate in the cytoplasm. Acylphosphatase (C16:1), encoded by G_CUJ11582__46__1 [CUJ11582.1].
- H+ + Phosphate + Octadecanoyl-ACP (n-C18:0ACP) -> Octadecanoyl-phosphate (n-C18:0) + Acyl carrier protein in the cytoplasm. Acyl-(acyl carrier protein):phosphate acyltransferase (C18:0), encoded by G_CUJ72871__46__1 [CUJ72871.1].
- H2O + Octadecanoyl-phosphate (n-C18:0) -> 2 H+ + Octadecanoate (n-C18:0) + Phosphate in the cytoplasm. Acylphosphatase (C18:0), encoded by G_CUJ11582__46__1 [CUJ11582.1].
- H+ + Phosphate + Dodecanoyl-ACP (n-C12:0ACP) -> Dodecanoly-phosphate (n-C12:0) + Acyl carrier protein in the cytoplasm. Acyl-(acyl carrier protein):phosphate acyltransferase (C12:0), encoded by G_CUJ72871__46__1 [CUJ72871.1] and G_CUJ72804__46__1 [CUJ72804.1].
- Dodecanoly-phosphate (n-C12:0) + H2O -> 2 H+ + Phosphate + Dodecanoate (n-C12:0) in the cytoplasm. Acylphosphatase (C12:0), encoded by G_CUJ11582__46__1 [CUJ11582.1].
- H+ + Phosphate + Palmitoyl-ACP (n-C16:0ACP) -> Hexadecanoyl-phosphate (n-C16:0) + Acyl carrier protein in the cytoplasm. Acyl-(acyl carrier protein):phosphate acyltransferase (C16:0), encoded by G_CUJ72804__46__1 [CUJ72804.1] and G_CUJ72871__46__1 [CUJ72871.1].
- Hexadecanoyl-phosphate (n-C16:0) + H2O -> 2 H+ + Phosphate + Hexadecanoate (n-C16:0) in the cytoplasm. Acylphosphatase (C16:0), encoded by G_CUJ11582__46__1 [CUJ11582.1].
- H+ + Phosphate + Cis-octadec-11-enoyl-[acyl-carrier protein] (n-C18:1) -> Octadecanoyl-phosphate (n-C18:1) + Acyl carrier protein in the cytoplasm. Acyl-(acyl carrier protein):phosphate acyltransferase (C18:1), encoded by G_CUJ72804__46__1 [CUJ72804.1] and G_CUJ72871__46__1 [CUJ72871.1].
- H2O + Octadecanoyl-phosphate (n-C18:1) -> 2 H+ + Octadecenoate (n-C18:1) + Phosphate in the cytoplasm. Acylphosphatase (C18:1), encoded by G_CUJ11582__46__1 [CUJ11582.1].
- Octadecenoate (n-C18:1) + ATP + 2-Acyl-sn-glycero-3-phosphoglycerol (n-C18:1) -> Diphosphate + Phosphatidylglycerol (dioctadec-11-enoyl, n-C18:1) + AMP in the cytoplasm. 2-acyl-glycerophospho-glycerol acyltransferase (n-C18:1), encoded by G_CUJ76113__46__1 [CUJ76113.1].
- Octadecenoate (n-C18:1) + ATP + 2-Acyl-sn-glycero-3-phosphoethanolamine (n-C18:1) -> Phosphatidylethanolamine (dioctadec-11-enoyl, n-C18:1) + Diphosphate + AMP in the cytoplasm. 2-acyl-glycerophospho-ethanolamine acyltransferase (n-C18:1), encoded by G_CUJ32434__46__1 [CUJ32434.1] or G_CUJ70083__46__1 [CUJ70083.1] or G_CUI53033__46__1 [CUI53033.1] or G_CUI96769__46__1 [CUI96769.1] or G_CUJ76113__46__1 [CUJ76113.1].
- H2O + 1,2-dioctadecanoyl-sn-glycerol 3-phosphate -> Octadecanoate (n-C18:0) + 2-octadecanoyl-sn-glycerol 3-phosphate in the periplasm. Phospholipase A1 (phosphatidate, n-C18:0) (periplasm) (EC 3.1.1.32), encoded by G_CUJ67289__46__1 [CUJ67289.1].
- H2O + 1,2-dihexadecanoyl-sn-glycerol 3-phosphate -> Hexadecanoate (n-C16:0) + 2-hexadecanoyl-sn-glycerol 3-phosphate in the periplasm. Phospholipase A1 (phosphatidate, n-C16:0) (periplasm) (EC 3.1.1.32), encoded by G_CUJ67289__46__1 [CUJ67289.1].
- H2O + 1,2-ditetradec-7-enoyl-sn-glycerol 3-phosphate -> 2-tetradec-7-enoyl-sn-glycerol 3-phosphate + Tetradecenoate (n-C14:1) in the periplasm. Phospholipase A1 (phosphatidate, n-C14:1) (periplasm) (EC 3.1.1.32), encoded by G_CUJ67289__46__1 [CUJ67289.1].
- H2O + 1,2-ditetradecanoyl-sn-glycerol 3-phosphate -> 2-tetradecanoyl-sn-glycerol 3-phosphate + Tetradecanoate (n-C14:0) in the periplasm. Phospholipase A1 (phosphatidate, n-C14:0) (periplasm) (EC 3.1.1.32), encoded by G_CUJ67289__46__1 [CUJ67289.1].
- H2O + 1,2-didodecanoyl-sn-glycerol 3-phosphate -> Dodecanoate (n-C12:0) + 2-dodecanoyl-sn-glycerol 3-phosphate in the periplasm. Phospholipase A1 (phosphatidate, n-C12:0) (periplasm) (EC 3.1.1.32), encoded by G_CUJ67289__46__1 [CUJ67289.1].
- H2O + 1-octadec-11-enoyl-sn-glycerol 3-phosphate -> Octadecenoate (n-C18:1) + H+ + Glycerol 3-phosphate in the periplasm. Lysophospholipase L1 (2-acylglycerophosphotidate, n-C18:1) (periplasm), encoded by G_CUI69860__46__1 [CUI69860.1].
- H2O + Phosphatidylethanolamine (didodecanoyl, n-C12:0) -> H+ + 1-Acyl-sn-glycero-3-phosphoethanolamine (n-C12:0) + Dodecanoate (n-C12:0) in the periplasm. Phospholipase A2 (phosphatidylethanolamine, n-C12:0) (periplasm), encoded by G_CUJ67289__46__1 [CUJ67289.1].
- H2O + 1-Acyl-sn-glycero-3-phosphoethanolamine (n-C12:0) -> H+ + Sn-Glycero-3-phosphoethanolamine + Dodecanoate (n-C12:0) in the periplasm. Lysophospholipase L1 (2-acylglycerophosphoethanolamine, n-C12:0) (periplasm), encoded by G_CUI69860__46__1 [CUI69860.1].
- H2O + Sn-Glycero-3-phosphoethanolamine -> H+ + Glycerol 3-phosphate + Ethanolamine in the periplasm. Glycerophosphodiester phosphodiesterase (Glycerophosphoethanolamine) (EC 3.1.4.46, 3.1.4.2), encoded by G_CUI69925__46__1 [CUI69925.1].
- H2O + 1-Acyl-sn-glycero-3-phosphoglycerol (n-C14:0) -> H+ + Tetradecanoate (n-C14:0) + Glycerophosphoglycerol in the periplasm. Lysophospholipase L1 (2-acylglycerophosphoglycerol, n-C14:0) (periplasm), encoded by G_CUI69860__46__1 [CUI69860.1].
- H2O + 1-Acyl-sn-glycero-3-phosphoethanolamine (n-C16:1) -> H+ + Sn-Glycero-3-phosphoethanolamine + Hexadecenoate (n-C16:1) in the periplasm. Lysophospholipase L1 (2-acylglycerophosphoethanolamine, n-C16:1) (periplasm), encoded by G_CUI69860__46__1 [CUI69860.1].
- H2O + 1-Acyl-sn-glycero-3-phosphoethanolamine (n-C14:0) -> H+ + Sn-Glycero-3-phosphoethanolamine + Tetradecanoate (n-C14:0) in the periplasm. Lysophospholipase L1 (2-acylglycerophosphoethanolamine, n-C14:0) (periplasm), encoded by G_CUI69860__46__1 [CUI69860.1].
- H2O + 1-Acyl-sn-glycero-3-phosphoglycerol (n-C12:0) -> H+ + Glycerophosphoglycerol + Dodecanoate (n-C12:0) in the periplasm. Lysophospholipase L1 (2-acylglycerophosphoglycerol, n-C12:0) (periplasm), encoded by G_CUI69860__46__1 [CUI69860.1].
- H2O + 1-Acyl-sn-glycero-3-phosphoglycerol (n-C16:1) -> H+ + Glycerophosphoglycerol + Hexadecenoate (n-C16:1) in the periplasm. Lysophospholipase L1 (2-acylglycerophosphoglycerol, n-C16:1) (periplasm), encoded by G_CUI69860__46__1 [CUI69860.1].
- H2O + 1-Acyl-sn-glycero-3-phosphoglycerol (n-C16:0) -> Hexadecanoate (n-C16:0) + H+ + Glycerophosphoglycerol in the periplasm. Lysophospholipase L1 (2-acylglycerophosphoglycerol, n-C16:0) (periplasm), encoded by G_CUI69860__46__1 [CUI69860.1].
- H2O + 1-Acyl-sn-glycero-3-phosphoethanolamine (n-C18:1) -> Octadecenoate (n-C18:1) + H+ + Sn-Glycero-3-phosphoethanolamine in the periplasm. Lysophospholipase L1 (2-acylglycerophosphoethanolamine, n-C18:1) (periplasm), encoded by G_CUI69860__46__1 [CUI69860.1].
- H2O + 1-Acyl-sn-glycero-3-phosphoethanolamine (n-C18:0) -> H+ + Sn-Glycero-3-phosphoethanolamine + Octadecanoate (n-C18:0) in the periplasm. Lysophospholipase L1 (2-acylglycerophosphoethanolamine, n-C18:0) (periplasm), encoded by G_CUI69860__46__1 [CUI69860.1].
- H2O + 1-Acyl-sn-glycero-3-phosphoethanolamine (n-C16:0) -> Hexadecanoate (n-C16:0) + H+ + Sn-Glycero-3-phosphoethanolamine in the periplasm. Lysophospholipase L1 (2-acylglycerophosphoethanolamine, n-C16:0) (periplasm), encoded by G_CUI69860__46__1 [CUI69860.1].
- H2O + 1-Acyl-sn-glycero-3-phosphoethanolamine (n-C14:1) -> H+ + Sn-Glycero-3-phosphoethanolamine + Tetradecenoate (n-C14:1) in the periplasm. Lysophospholipase L1 (2-acylglycerophosphoethanolamine, n-C14:1) (periplasm), encoded by G_CUI69860__46__1 [CUI69860.1].
- H2O + 1-Acyl-sn-glycero-3-phosphoglycerol (n-C18:1) -> Octadecenoate (n-C18:1) + H+ + Glycerophosphoglycerol in the periplasm. Lysophospholipase L1 (2-acylglycerophosphoglycerol, n-C18:1) (periplasm), encoded by G_CUI69860__46__1 [CUI69860.1].
- H2O + 1-Acyl-sn-glycero-3-phosphoglycerol (n-C18:0) -> H+ + Octadecanoate (n-C18:0) + Glycerophosphoglycerol in the periplasm. Lysophospholipase L1 (2-acylglycerophosphoglycerol, n-C18:0) (periplasm), encoded by G_CUI69860__46__1 [CUI69860.1].
- H2O + Phosphatidylethanolamine (dioctadecanoyl, n-C18:0) -> H+ + Octadecanoate (n-C18:0) + 2-Acyl-sn-glycero-3-phosphoethanolamine (n-C18:0) in the periplasm. Phospholipase A1 (phosphatidylethanolamine, n-C18:0) (periplasm) (EC 3.1.1.32), encoded by G_CUJ67289__46__1 [CUJ67289.1].
- H2O + Phosphatidylethanolamine (dihexadecanoyl, n-C16:0) -> Hexadecanoate (n-C16:0) + H+ + 2-Acyl-sn-glycero-3-phosphoethanolamine (n-C16:0) in the periplasm. Phospholipase A1 (phosphatidylethanolamine, n-C16:0) (periplasm) (EC 3.1.1.32), encoded by G_CUJ67289__46__1 [CUJ67289.1].
- Phosphatidylethanolamine (ditetradecanoyl, n-C14:0) + H2O -> 2-Acyl-sn-glycero-3-phosphoethanolamine (n-C14:0) + H+ + Tetradecanoate (n-C14:0) in the periplasm. Phospholipase A1 (phosphatidylethanolamine, n-C14:0) (periplasm), encoded by G_CUJ67289__46__1 [CUJ67289.1].
- H+ + NADH + Acetol cytosol -> NAD+ + (R)-Propane-1,2-diol in the cytoplasm. Aldose reductase (acetol), encoded by G_CUI28672__46__1 [CUI28672.1].

Subsystem: Glycerophospholipid metabolism